Starch and sucrose metabolism in an organism or community that the file does not name
Subsystem of iUL909 (iAMB-RWTH-Aachen/Opol-GSMM), a genome-scale metabolic model of an organism or community that the file does not name. It holds 4 reactions and 5 genes.
The model file names no subsystems; reactions are grouped by the subsystem or pathway that their identifiers have in BiGG, VMH, KEGG or MetaCyc, so a group may be only a fragment of its pathway.

1. Exo 1 3 beta glucan glucohydrase (13BGHe), EC 3.2.1.58
   1,3-beta-D-Glucan + H2O -> D-Glucose  (extracellular space)
   Genes: OGAPODRAFT_96880 or OGAPODRAFT_77308
   Note: PAS_chr2-1_0454 or PAS_chr4_0692

2. UDP-glucose glucophosphohydrolase (UDPGP), EC 3.6.1.8
   H2O + UDP-glucose -> alpha-D-Glucose 1-phosphate + 2 H+ + UMP  (cytosol)

3. Alpha,alpha-trehalase (TREHe), EC 3.2.1.28
   H2O + Trehalose -> 2 D-Glucose  (extracellular space)
   Genes: OGAPODRAFT_41784
   Note: PAS_chr4_0342

4. Endo 1 3 beta glucan glucohydrase (13BGH), EC 3.2.1.58
   1,3-beta-D-Glucan + H2O -> D-Glucose  (cytosol)
   Genes: OGAPODRAFT_100864 or OGAPODRAFT_96880 or OGAPODRAFT_77308 or OGAPODRAFT_15108
   Note: PAS_chr1-4_0082 or PAS_chr2-1_0454 or PAS_chr4_0692 or PAS_chr1-4_0426

Genes: OGAPODRAFT_96880, OGAPODRAFT_77308, OGAPODRAFT_41784, OGAPODRAFT_100864, OGAPODRAFT_15108